One subsystem of AGORA2 Salmonella enterica subsp enterica serovar Agona str 24 H 04, a genome-scale metabolic model of Salmonella enterica subsp enterica serovar Agona str 24 H 04, version 2.01: 18 reactions and 9 genes.

reaction | equation | compartment | EC | gene rule | PMID
Hydrolysis of L-alanyl-L-aspartate | L-alanyl-L-aspartate + Water <-> L-alanine + L-aspartate | cytosol | 3.4.11.23 | (WP_001018214.1 or SA24_RS27690) or SA24_RS25685 or SA24_RS24315 or SA24_RS25530 or SA24_RS12350 or (WP_000133541.1 or SA24_RS14130) or (SA24_RS17750 or SA24_RS12350) | -
Hydrolysis of L-alanyl-L-glutamine | L-alanyl-L-glutamine + Water <-> L-alanine + L-glutamine | cytosol | 3.4.11.23 | (SA24_RS27690 or WP_001018214.1) or SA24_RS25685 or SA24_RS24315 or SA24_RS25530 or SA24_RS12350 or (SA24_RS14130 or WP_000133541.1) or (SA24_RS17750 or SA24_RS12350) | -
Hydrolysis of L-alanyl-L-glutamate | L-alanyl-L-glutamate + Water <-> L-alanine + L-glutamate | cytosol | 3.4.11.23 | (WP_001018214.1 or SA24_RS27690) or SA24_RS25685 or SA24_RS24315 or SA24_RS25530 or SA24_RS12350 or (SA24_RS14130 or WP_000133541.1) or (SA24_RS17750 or SA24_RS12350) | -
Hydrolysis of L-alanylglycine | L-alanylglycine + Water <-> L-alanine + Glycine | cytosol | 3.4.11.23 | (WP_001018214.1 or SA24_RS27690) or SA24_RS25685 or SA24_RS24315 or SA24_RS25530 or SA24_RS12350 or (WP_000133541.1 or SA24_RS14130) or (SA24_RS12350 or SA24_RS17750) | -
Hydrolysis of L-alanyl-L-histidine | L-alanyl-L-histidine + Water <-> L-alanine + L-histidine | cytosol | 3.4.11.23 | (SA24_RS27690 or WP_001018214.1) or SA24_RS25685 or SA24_RS24315 or SA24_RS25530 or SA24_RS12350 or (WP_000133541.1 or SA24_RS14130) or (SA24_RS17750 or SA24_RS12350) | -
Hydrolysis of L-alanyl-L-leucine | L-alanyl-L-leucine + Water <-> L-alanine + L-leucine | cytosol | 3.4.11.23 | (SA24_RS27690 or WP_001018214.1) or SA24_RS25685 or SA24_RS24315 or SA24_RS25530 or SA24_RS12350 or (SA24_RS14130 or WP_000133541.1) or (SA24_RS17750 or SA24_RS12350) | -
Hydrolysis of L-alanyl-L-threonine | L-alanyl-L-threonine + Water <-> L-alanine + L-threonine | cytosol | 3.4.11.23 | (SA24_RS27690 or WP_001018214.1) or SA24_RS25685 or SA24_RS24315 or SA24_RS25530 or SA24_RS12350 or (SA24_RS14130 or WP_000133541.1) or (SA24_RS17750 or SA24_RS12350) | -
Hydrolysis of L-methionyl-L-alanine | Water + L-methionyl-L-alanine <-> L-alanine + L-methionine | cytosol | 3.4.11.23 | (SA24_RS27690 or WP_001018214.1) or SA24_RS25685 or SA24_RS24315 or SA24_RS25530 or SA24_RS12350 or (WP_000133541.1 or SA24_RS14130) or (SA24_RS12350 or SA24_RS17750) | -
Hydrolysis of Glycyl-L-methionine | Glycyl-L-methionine + Water <-> Glycine + L-methionine | cytosol | 3.4.11.23 | (WP_001018214.1 or SA24_RS27690) or SA24_RS25685 or SA24_RS24315 or SA24_RS25530 or SA24_RS12350 or (WP_000133541.1 or SA24_RS14130) or (SA24_RS17750 or SA24_RS12350) | -
Hydrolysis of Glycyl-L-asparagine | Glycyl-L-asparagine + Water <-> L-asparagine + Glycine | cytosol | 3.4.11.23 | (SA24_RS27690 or WP_001018214.1) or SA24_RS25685 or SA24_RS24315 or SA24_RS25530 or SA24_RS12350 or (WP_000133541.1 or SA24_RS14130) or (SA24_RS17750 or SA24_RS12350) | -
Hydrolysis of Glycyl-L-aspartate | Glycyl-L-aspartate + Water <-> L-aspartate + Glycine | cytosol | 3.4.11.23 | (SA24_RS27690 or WP_001018214.1) or SA24_RS25685 or SA24_RS24315 or SA24_RS25530 or SA24_RS12350 or (SA24_RS14130 or WP_000133541.1) or (SA24_RS12350 or SA24_RS17750) | -
Hydrolysis of Glycyl-L-glutamine | Glycyl-L-glutamine + Water <-> L-glutamine + Glycine | cytosol | 3.4.11.23 | (WP_001018214.1 or SA24_RS27690) or SA24_RS25685 or SA24_RS24315 or SA24_RS25530 or SA24_RS12350 or (SA24_RS14130 or WP_000133541.1) or (SA24_RS17750 or SA24_RS12350) | -
Hydrolysis of Glycyl-L-glutamate | Glycyl-L-glutamate + Water <-> L-glutamate + Glycine | cytosol | 3.4.11.23 | (SA24_RS27690 or WP_001018214.1) or SA24_RS25685 or SA24_RS24315 or SA24_RS25530 or SA24_RS12350 or (WP_000133541.1 or SA24_RS14130) or (SA24_RS17750 or SA24_RS12350) | -
Hydrolysis of Glycylleucine | Glycylleucine + Water <-> Glycine + L-leucine | cytosol | 3.4.11.2 | (WP_001018214.1 or SA24_RS27690) or SA24_RS25685 or SA24_RS24315 or SA24_RS25530 or SA24_RS12350 or (SA24_RS14130 or WP_000133541.1) or (SA24_RS12350 or SA24_RS17750) | -
Hydrolysis of Glycylphenylalanine | Glycylphenylalanine + Water <-> Glycine + L-phenylalanine | cytosol | 3.4.11.2 | (SA24_RS27690 or WP_001018214.1) or SA24_RS25685 or SA24_RS24315 or SA24_RS25530 or SA24_RS12350 or (SA24_RS14130 or WP_000133541.1) or (SA24_RS12350 or SA24_RS17750) | -
Hydrolysis of Prolylglycine | Glycylproline + Water <-> Glycine + L-proline | cytosol | 3.4.13.18 | (WP_001018214.1 or SA24_RS27690) or SA24_RS25685 or SA24_RS24315 or SA24_RS25530 or SA24_RS12350 or (SA24_RS14130 or WP_000133541.1) or (SA24_RS12350 or SA24_RS17750) | -
Hydrolysis of Glycyl-L-tyrosine | Glycyl-L-tyrosine + Water <-> Glycine + L-tyrosine | cytosol | 3.4.11.23 | (WP_001018214.1 or SA24_RS27690) or SA24_RS25685 or SA24_RS24315 or SA24_RS25530 or SA24_RS12350 or (SA24_RS14130 or WP_000133541.1) or (SA24_RS17750 or SA24_RS12350) | -
Gly-Cys aminopeptidase | Gly-Cys + Water -> L-cysteine + Glycine | cytosol | - | (SA24_RS27690 or WP_001018214.1) or SA24_RS25685 or SA24_RS24315 or SA24_RS25530 or SA24_RS12350 or (WP_000133541.1 or SA24_RS14130) or (SA24_RS12350 or SA24_RS17750) | -

Genes: WP_001018214.1, SA24_RS27690, SA24_RS25685, SA24_RS24315, SA24_RS25530, SA24_RS12350, WP_000133541.1, SA24_RS14130, SA24_RS17750

Subsystem: Peptide metabolism